Histidine metabolism in Streptococcus agalactiae GB00923
Subsystem of AGORA2 Streptococcus agalactiae GB00923, a genome-scale metabolic model of Streptococcus agalactiae GB00923, version 2.01. It holds 13 reactions and 7 genes.

- ATP + 5-Phospho-alpha-D-ribose 1-diphosphate → Diphosphate + 1-(5-Phosphoribosyl)-ATP in the cytosol. ATP phosphoribosyltransferase (EC 2.4.2.17), no gene assigned.
- H2O + 1-(5-Phosphoribosyl)-ATP → H+ + Diphosphate + 1-(5-Phosphoribosyl)-AMP in the cytosol. phosphoribosyl-ATP pyrophosphatase (EC 3.6.1.31), no gene assigned.
- H2O + 1-(5-Phosphoribosyl)-AMP → 1-(5-Phosphoribosyl)-5-[(5-phosphoribosylamino)methylideneamino]imidazole-4-carboxamide in the cytosol. phosphoribosyl-AMP cyclohydrolase (EC 3.5.4.19), no gene assigned.
- 1-(5-Phosphoribosyl)-5-[(5-phosphoribosylamino)methylideneamino]imidazole-4-carboxamide ⇌ 5-[(5-phospho-1-deoxyribulos-1-ylamino)methylideneamino]-1-(5-phosphoribosyl)imidazole-4-carboxamide in the cytosol. 1-(5-phosphoribosyl)-5-[(5-phosphoribosylamino)methylideneamino)imidazole-4-carboxamide isomerase (EC 5.3.1.16), no gene assigned.
- L-glutamine + 5-[(5-phospho-1-deoxyribulos-1-ylamino)methylideneamino]-1-(5-phosphoribosyl)imidazole-4-carboxamide → 5-Amino-1-(5-Phospho-D-ribosyl)imidazole-4-carboxamide + D-erythro-1-(Imidazol-4-yl)glycerol 3-phosphate + L-glutamate + H+ in the cytosol. Imidazole-glycerol-3-phosphate synthase (EC 2.4.2.-), no gene assigned.
- D-erythro-1-(Imidazol-4-yl)glycerol 3-phosphate → H2O + 3-(Imidazol-4-yl)-2-oxopropyl phosphate in the cytosol. imidazoleglycerol-phosphate dehydratase (EC 4.2.1.19), no gene assigned.
- 2-Oxoglutarate + L-Histidinol phosphate ⇌ L-glutamate + 3-(Imidazol-4-yl)-2-oxopropyl phosphate in the cytosol. Histidinol-phosphate aminotransferase (EC 2.6.1.9), no gene assigned.
- N-Formimidoyl-L-glutamate + H2O + H+ → Formamide + L-glutamate in the cytosol. formimidoylglutamase (EC 3.5.3.8), encoded by SAG0360_RS118340.
- H2O + L-Histidinol phosphate → L-Histidinol + phosphate in the cytosol. histidinol-phosphatase (EC 3.1.3.15), encoded by 1154951.3.716_11.peg or 1154951.3.717_11.peg.
- H2O + L-Histidinol + 2 NAD+ → 3 H+ + L-histidine + 2 NADH in the cytosol. histidinol dehydrogenase (EC 1.1.1.23), no gene assigned.
- H+ + L-histidine → CO2 + Histamine in the cytosol. Histidine Decarboxylase (EC 4.1.1.22, 4.1.1.28), encoded by WP_000019267.1 or SAG0360_RS114400.
- H2O + imidazole-4-acetaldehyde + NAD+ → 2 H+ + imidazol-4-ylacetate + NADH in the cytosol. Imidazole Acetaldeyde Dehydrogenase (EC 1.2.1.3), encoded by WP_000323650.1.
- H2O + N-Formyl-L-aspartate ⇌ L-aspartate + Formate in the cytosol. N-Formyl-L-aspartate amidohydrolase, encoded by SAG0360_RS120810.